Naphthalene degradation in an organism or community that the file does not name
Subsystem of gapfilled_cpd11462_c0 (C-CoMP-STC/GEM-mit1002), a genome-scale metabolic model of an organism or community that the file does not name. It holds 3 reactions.
The model file names no subsystems; reactions are grouped by the subsystem or pathway that their identifiers have in BiGG, VMH, KEGG or MetaCyc, so a group may be only a fragment of its pathway.

- H2O + NAD + Salicylaldehyde <-> NADH + 2 H+ + SALC in the cytosol. salicylaldehyde:NAD+ oxidoreductase (EC 1.2.1.-, 1.2.1.65), no gene assigned.
- NADH + O2 + H+ + Naphthalene -> NAD + cis-1,2-Dihydronaphthalene-1,2-diol in the cytosol. naphthalene,NADH:oxygen oxidoreductase (1,2-hydroxylating) (EC 1.14.12.12), no gene assigned.
- NAD + cis-1,2-Dihydronaphthalene-1,2-diol -> NADH + H+ + 1,2-Naphthalenediol in the cytosol. cis-1,2-dihydronaphthalene-1,2-diol:NAD+ 1,2-oxidoreductase (EC 1.3.1.29), no gene assigned.